One subsystem of 12633 (SBRG/Pseudomonas_putida_GEMs), a genome-scale metabolic model of an organism or community that the file does not name: 3 reactions and 4 genes.
The model file names no subsystems; reactions are grouped by the subsystem or pathway that their identifiers have in BiGG, VMH, KEGG or MetaCyc, so a group may be only a fragment of its pathway.

- 5,6-dihydrouracil + H2O -> N-Carbamoyl-beta-alanine + H+ in the cytosol. dihydropyrimidinase 5 6 dihydrouracil (EC 3.5.2.2), encoded by pydB [PP_4036].
- N-Carbamoyl-beta-alanine + H2O + 2 H+ -> Beta-Alanine + CO2 + Ammonium in the cytosol. b ureidopropionase (EC 3.5.1.6), encoded by PP_4034.
- 5,6-dihydrouracil + NADP+ <-> H+ + NADPH + Uracil in the cytosol. dihydrouracil dehydrogenase NADP (EC 1.3.1.2), encoded by pydA [PP_4038] and pydX [PP_4037].

Genes: PP_4034, pydB, pydA, pydX

Subsystem: Pyrimidine catabolism